One subsystem of AGORA2 Salmonella enterica subsp enterica serovar Agona str 50 E 08, a genome-scale metabolic model of Salmonella enterica subsp enterica serovar Agona str 50 E 08, version 2.01: 28 reactions and 29 genes.

1. 4-amino-4-deoxychorismate synthase, EC 2.6.1.85
   chorismate + L-glutamine -> 4-amino-4-deoxychorismate + L-glutamate  (cytosol)
   Genes: 1265662.3.1332_21.peg or 1265662.3.1535_22.peg

2. 4-aminobenzoate synthase, EC 4.1.3.38
   4-amino-4-deoxychorismate -> 4-Aminobenzoate + proton + Pyruvate  (cytosol)
   Genes: 1265662.3.1179.peg

3. dihydropteroate synthase, EC 2.5.1.15
   2-Amino-4-hydroxy-6-hydroxymethyl-7,8-dihydropteridine + 4-Aminobenzoate -> Dihydropteroate + Water  (cytosol)
   Genes: (WP_000764711.1 or SA50_RS09280) or WP_000445179.1

4. dihydrofolate synthase, EC 6.3.2.12
   ATP + Dihydropteroate + L-glutamate -> ADP + 7,8-Dihydrofolate + proton + hydrogenphosphate  (cytosol)
   Genes: 1265662.3.3523_11_19.peg

5. dihydrofolate reductase, EC 1.5.1.3
   7,8-Dihydrofolate + Nicotinamide adenine dinucleotide phosphate <-> Folate + Nicotinamide adenine dinucleotide phosphate - reduced  (cytosol)
   Genes: WP_000624379.1 or SA50_RS22030

6. Dihydrofolate Reductase, EC 1.5.1.3
   7,8-Dihydrofolate + proton + Nicotinamide adenine dinucleotide phosphate - reduced <-> Nicotinamide adenine dinucleotide phosphate + 5,6,7,8-Tetrahydrofolate  (cytosol)
   Genes: 1265662.3.3258_12.peg

7. 5-Formyltetrahydrofolate:L-glutamate N-formiminotransferase
   5-formyltetrahydrofolate(2-) + L-glutamate <-> proton + N-Formyl-L-glutamate + 5,6,7,8-Tetrahydrofolate  (cytosol)
   Genes: WP_001285165.1 or SA50_RS27910

8. TetrahydrofolateL-glutamate gamma-ligase (ADP-forming), EC 6.3.2.17
   ATP + L-glutamate + 5,6,7,8-Tetrahydrofolate -> ADP + proton + hydrogenphosphate + Tetrahydrofolyl-[Glu](2)  (cytosol)
   Genes: 1265662.3.3523_11_19.peg

9. Glutamate formiminotransferase (EC 2.1.2.5) @ Glutamate formyltransferase
   5-Formiminotetrahydrofolate + L-glutamate <-> N-Formimidoyl-L-glutamate + proton + 5,6,7,8-Tetrahydrofolate  (cytosol)
   Genes: WP_001285165.1 or SA50_RS27910

10. Glycine Cleavage System, EC 2.1.2.10
   Glycine + Nicotinamide adenine dinucleotide + 5,6,7,8-Tetrahydrofolate -> Carbon dioxide + 5,10-Methylenetetrahydrofolate + Nicotinamide adenine dinucleotide - reduced + Ammonium  (cytosol)
   Genes: WP_000972961.1 or (WP_001028589.1 or SA50_RS22175)

11. methylenetetrahydrofolate reductase NADPH2, EC 1.5.1.20
   5-Methyltetrahydrofolate + Nicotinamide adenine dinucleotide phosphate <-> 2 proton + 5,10-Methylenetetrahydrofolate + Nicotinamide adenine dinucleotide phosphate - reduced  (cytosol)
   Genes: SA50_RS19670 or WP_000007508.1

12. Methylenetetrahydrofolate Dehydrogenase (NADP), EC 1.5.1.5
   5,10-Methylenetetrahydrofolate + Nicotinamide adenine dinucleotide phosphate <-> 5,10-Methenyltetrahydrofolate + Nicotinamide adenine dinucleotide phosphate - reduced  (cytosol)
   Genes: SA50_RS20840 and SA50_RS20840

13. aminomethyltransferase
   5-formyltetrahydrofolate(2-) + proton <-> Water + 5,10-Methenyltetrahydrofolate  (cytosol)
   Genes: SA50_RS22175 or WP_001028589.1

14. Methenyltetrahydrofolate Cyclohydrolase, EC 3.5.4.9
   Water + 5,10-Methenyltetrahydrofolate <-> 10-Formyltetrahydrofolate + proton  (cytosol)
   Genes: SA50_RS20840 and SA50_RS20840

15. Folylpolyglutamate Synthetase (10Fthf), EC 6.3.2.17
   10-Formyltetrahydrofolate + ATP + 4 L-glutamate -> 10-formyltetrahydrofolate-[Glu](5) + ADP + 3 Water + proton + hydrogenphosphate  (cytosol)
   Genes: SA50_RS22940 and SA50_RS22940

16. formyltetrahydrofolate deformylase, EC 3.5.1.10
   10-Formyltetrahydrofolate + Water -> Formate + proton + 5,6,7,8-Tetrahydrofolate  (cytosol)
   Genes: SA50_RS14755 or WP_001191152.1

17. rxn03005
   N2-Formyl-N1-(5-phospho-D-ribosyl)glycinamide + 2 proton + 5,6,7,8-Tetrahydrofolate <-> N1-(5-Phospho-D-ribosyl)glycinamide + Water + 5,10-Methenyltetrahydrofolate  (cytosol)
   Genes: WP_001028589.1 or SA50_RS22175

18. dihydropteroate synthase, EC 2.5.1.15
   2-Amino-4-hydroxy-6-hydroxymethyl-7,8-dihydropteridine diphosphate + 4-Aminobenzoate -> Dihydropteroate + Diphosphate  (cytosol)
   Genes: 1265662.3.438.peg

19. Meso-diaminopimelate D-dehydrogenase, EC 1.4.1.16
   meso-2,6-Diaminoheptanedioate + Water + Nicotinamide adenine dinucleotide phosphate <-> proton + L-2-Amino-6-oxopimelate + Nicotinamide adenine dinucleotide phosphate - reduced + Ammonium  (cytosol)
   Genes: 1265662.3.3811.peg

20. Dihydroneopterin triphosphate pyrophosphatase, EC 3.6.1.-
   7,8-dihydroneopterin 3-triphosphate(4-) + Water -> Dihydroneopterin monophosphate + proton + Diphosphate  (cytosol)

21. Dihydroneopterin monophosphate dephosphorylase, EC 3.6.1.-
   Dihydroneopterin monophosphate + Water -> Dihydroneopterin + hydrogenphosphate  (cytosol)

22. dihydroneopterin aldolase, EC 4.1.2.25
   Dihydroneopterin -> 2-Amino-4-hydroxy-6-hydroxymethyl-7,8-dihydropteridine + glycolaldehyde  (cytosol)
   Genes: 1265662.3.4003_7.peg

23. 2-amino-4-hydroxy-6-hydroxymethyldihydropteridine diphosphokinase, EC 2.7.6.3
   2-Amino-4-hydroxy-6-hydroxymethyl-7,8-dihydropteridine + ATP -> 2-Amino-4-hydroxy-6-hydroxymethyl-7,8-dihydropteridine diphosphate + AMP + proton  (cytosol)
   Genes: 1265662.3.473.peg

24. 5-Formethyltetrahydrofolate Cyclo-Ligase, EC 6.3.3.2
   5-formyltetrahydrofolate(2-) + ATP -> ADP + 5,10-Methenyltetrahydrofolate + hydrogenphosphate  (cytosol)
   Genes: (WP_006493293.1 or SA50_RS24820) or WP_001263741.1

25. GTP 7, 8-8, 9-Dihydrolase, EC 3.5.4.16
   GTP + Water -> Formamidopyrimidine nucleoside triphosphate  (cytosol)
   Genes: SA50_RS25775

26. Formamidopyrimidine Nucleoside Triphosphate 7, 8-8, 9-Dihydrolase, EC 3.5.4.16
   Formamidopyrimidine nucleoside triphosphate + Water -> 2,5-Diaminopyrimidine nucleoside triphosphate + Formate + proton  (cytosol)
   Genes: SA50_RS25775

27. GTP 7, 8-8, 9-Dihydrolase, EC 3.5.4.16
   2,5-Diaminopyrimidine nucleoside triphosphate -> 2,5-Diamino-6-(5-triphosphoryl-3,4-trihydroxy-2-oxopentyl)- amino-4-oxopyrimidine  (cytosol)
   Genes: SA50_RS25775

28. 2-Amino-4-Hydroxy-6- (Erythro-1, 2, 3-Trihydroxypropyl) Dihydropteridine Triphosphate 7, 8-8, 9-Dihydrolase, EC 3.5.4.16
   7,8-dihydroneopterin 3-triphosphate(4-) + Water -> 2,5-Diamino-6-(5-triphosphoryl-3,4-trihydroxy-2-oxopentyl)- amino-4-oxopyrimidine  (cytosol)
   Genes: SA50_RS25775

Subsystem: Folate metabolism